peptidoglycan maturation (meso-diaminopimelate containing) in an organism or community that the file does not name
Subsystem of SRR22360819_bin.20 (ParkinsonLab/Chicken_microbiome), a genome-scale metabolic model of an organism or community that the file does not name. It holds 5 reactions and 1 gene.

1. murein D,D-carboxypeptidase (murein5p5p) (periplasm), EC 3.4.16.4
   H2O + two linked disacharide pentapeptide murein units (uncrosslinked, middle of chain) <-> D-Alanine + two linked disacharide pentapeptide and tetrapeptide murein units (uncrosslinked, middle of chain)  (cytosol)
   Genes: k141_75169_1717_5

2. murein D,D-carboxypeptidase (murein5px4p) (periplasm), EC 3.4.16.4
   D-Alanine + two disacharide linked murein units, tetrapeptide corsslinked tetrapeptide (A2pm->D-ala) (middle of chain) -> H2O + two disacharide linked murein units, pentapeptide crosslinked tetrapeptide (A2pm->D-ala) (middle of chain)  (cytosol)
   Genes: k141_75169_1717_5

3. murein D,D-carboxypeptidase (murein5px4px4p) (periplasm), EC 3.4.16.4
   D-Alanine + three disacharide linked murein units (tetrapeptide crosslinked tetrapeptide (A2pm->D-ala) & tetrapeptide corsslinked tetrapeptide (A2pm->D-ala)) (middle of chain) -> H2O + three disacharide linked murein units (pentapeptide crosslinked tetrapeptide (A2pm->D-ala) tetrapeptide corsslinked tetrapeptide (A2pm->D-ala)) (middle of chain)  (cytosol)
   Genes: k141_75169_1717_5

4. murein D,D-carboxypeptidase (murein5p4p) (periplasm), EC 3.4.16.4
   H2O + two linked disacharide pentapeptide and tetrapeptide murein units (uncrosslinked, middle of chain) <-> D-Alanine + two linked disacharide tetrapeptide murein units (uncrosslinked, middle of chain)  (cytosol)
   Genes: k141_75169_1717_5

5. murein D,D-carboxypeptidase (murein5p3p) (periplasm), EC 3.4.16.4
   H2O + two linked disacharide pentapeptide and tripeptide murein units (uncrosslinked, middle of chain) <-> D-Alanine + two linked disacharide tetrapeptide and tripeptide murein units (uncrosslinked, middle of chain)  (cytosol)
   Genes: k141_75169_1717_5